Staphylococcus aureus subsp. aureus USA300 SEED model (ModelSEED/ProjectNotebooks): Methionine Biosynthesis
Organism: Staphylococcus aureus subsp. aureus USA300
19 reactions and 14 genes.

1. 5-methyltetrahydrofolate:NAD+ oxidoreductase, EC 1.5.1.20
   NAD + 5-Methyltetrahydrofolate <=> NADH + H+ + 5-10-Methylenetetrahydrofolate  (cytosol)
   Genes: peg.254

2. 5-methyltetrahydrofolate:NADP+ oxidoreductase, EC 1.5.1.20
   NADP + 5-Methyltetrahydrofolate <=> NADPH + H+ + 5-10-Methylenetetrahydrofolate  (cytosol)
   Genes: peg.254

3. L-Homoserine:NADP+ oxidoreductase, EC 1.1.1.3
   NADP + L-Homoserine <=> NADPH + H+ + L-Aspartate4-semialdehyde  (cytosol)
   Genes: peg.987

4. serine O-acetyltransferase, EC 2.3.1.30
   Acetyl-CoA + L-Serine => CoA + O-Acetyl-L-serine  (cytosol)
   Genes: peg.446

5. O3-Acetyl-L-serine acetate-lyase (adding hydrogen sulfide), EC 2.5.1.47
   H2S + O-Acetyl-L-serine => Acetate + H+ + L-Cysteine  (cytosol)
   Genes: peg.371

6. O-Acetyl-L-homoserine succinate-lyase (adding cysteine), EC 2.5.1.49
   L-Cysteine + O-Acetyl-L-homoserine <=> Acetate + H+ + Cystathionine  (cytosol)
   Genes: peg.256

7. cysteine synthase (Thiosulfate), EC 4.2.99.8
   H2S2O3 + O-Acetyl-L-serine + trdrd <=> Acetate + Sulfite + L-Cysteine + trdox  (cytosol)
   Genes: peg.371

8. L-Cysteine L-homocysteine-lyase (deaminating), EC 4.4.1.1
   H2O + L-Cysteine => NH3 + Pyruvate + H2S  (cytosol)
   Genes: peg.255

9. O-Succinyl-L-homoserine succinate-lyase (adding cysteine), EC 2.5.1.48
   Succinate + H+ + Cystathionine <=> L-Cysteine + O-Succinyl-L-homoserine  (cytosol)
   Genes: peg.256

10. O-Succinyl-L-homoserine succinate-lyase (adding cysteine), EC 2.5.1.48
   H2O + O-Succinyl-L-homoserine => NH3 + Succinate + H+ + 2-Oxobutyrate  (cytosol)
   Genes: peg.256

11. L-Cystathionine Lysteine-lyase (deaminating), EC 4.4.1.1
   H2O + Cystathionine => NH3 + L-Cysteine + 2-Oxobutyrate  (cytosol)
   Genes: peg.80

12. Cystathionine L-homocysteine-lyase (deaminating), EC 4.4.1.8
   H2O + Cystathionine => NH3 + Pyruvate + Homocysteine  (cytosol)
   Genes: peg.255

13. 5-Methyltetrahydropteroyltri-L-glutamate:L-homocysteine, EC 2.1.1.14
   Homocysteine + 5-Methyltetrahydropteroyltri-L-glutamate <=> L-Methionine + Tetrahydropteroyltri-L-glutamate  (cytosol)
   Genes: peg.253

14. ATP:L-methione S-adenosyltransferase, EC 2.5.1.6
   H2O + ATP + L-Methionine => Phosphate + PPi + S-Adenosyl-L-methionine  (cytosol)
   Genes: peg.1374

15. S-(5-deoxy-D-ribos-5-yl)-L-homocysteine homocysteine-lyase, EC 4.4.1.21
   S-Ribosylhomocysteine <=> Homocysteine + 4-5-dihydroxy-2-3-pentanedione  (cytosol)
   Genes: peg.585

16. L-Serine hydro-lyase (adding homocysteine), EC 4.2.1.22
   L-Serine + Homocysteine <=> H2O + Cystathionine  (cytosol)
   Genes: peg.79

17. ATP:L-homoserine O-phosphotransferase, EC 2.7.1.39
   ATP + L-Homoserine <=> ADP + O-Phospho-L-homoserine  (cytosol)
   Genes: peg.989

18. S-Adenosyl-L-homocysteine homocysteinylribohydrolase, EC 3.2.2.9
   H2O + S-Adenosyl-homocysteine <=> Adenine + S-Ribosylhomocysteine  (cytosol)
   Genes: peg.311

19. Acetyl-CoA:L-homoserine O-acetyltransferase, EC 2.3.1.31
   Acetyl-CoA + L-Homoserine => CoA + O-Acetyl-L-homoserine  (cytosol)
   Genes: peg.227